One subsystem of SRR9275233.asm1 (Gibbons-Lab/2021_microbiome_course_data), a genome-scale metabolic model of an organism or community that the file does not name: 8 reactions and 2 genes.
The model file names no subsystems; reactions are grouped by the subsystem or pathway that their identifiers have in BiGG, VMH, KEGG or MetaCyc, so a group may be only a fragment of its pathway.

1. NADH hydratase
   H2O + Nicotinamide adenine dinucleotide - reduced → (R)-NADHX  (cytosol)
   Genes: k141_79_11 (can also be spontaneous)

2. NADHX epimerase
   Adenosine 5'-(3-{5-[(2S)-5-carbamoyl-2-hydroxy-3,4-dihydropyridin-1-yl]-5-deoxy-?-D-ribofuranosyl} dihydrogen diphosphate) ⇌ (R)-NADHX  (cytosol)
   Genes: k141_201_36

3. NADH hydratase
   H2O + Nicotinamide adenine dinucleotide - reduced → Adenosine 5'-(3-{5-[(2S)-5-carbamoyl-2-hydroxy-3,4-dihydropyridin-1-yl]-5-deoxy-?-D-ribofuranosyl} dihydrogen diphosphate)  (cytosol)
   Genes: k141_79_11 (can also be spontaneous)

4. NADHX dehydratase
   ADP + Adenosine 5'-(3-{5-[(2S)-5-carbamoyl-2-hydroxy-3,4-dihydropyridin-1-yl]-5-deoxy-?-D-ribofuranosyl} dihydrogen diphosphate) → AMP + H+ + Nicotinamide adenine dinucleotide - reduced + Phosphate  (cytosol)
   Genes: k141_201_36

5. NADPH hydratase
   H2O + Nicotinamide adenine dinucleotide phosphate - reduced → (R)-NADPHX  (cytosol)
   Genes: k141_79_11 (can also be spontaneous)

6. NADPHX epimerase
   (R)-NADPHX ⇌ (S)-NADPHX  (cytosol)
   Genes: k141_201_36

7. NADPHX dehydratase
   ADP + (S)-NADPHX → AMP + H+ + Nicotinamide adenine dinucleotide phosphate - reduced + Phosphate  (cytosol)
   Genes: k141_201_36

8. NADPH hydratase
   H2O + Nicotinamide adenine dinucleotide phosphate - reduced → (S)-NADPHX  (cytosol)
   Genes: k141_79_11 (can also be spontaneous)

Genes: k141_79_11, k141_201_36

Subsystem: Metabolite Repair